Lysine biosynthesis in Porphyromonas asaccharolytica DSM 20707
Subsystem of KBase model GCF_000212375.1, a genome-scale metabolic model of Porphyromonas asaccharolytica DSM 20707. It holds 6 reactions and 3 genes.
The model file names no subsystems; reactions are grouped by the subsystem or pathway that their identifiers have in BiGG, VMH, KEGG or MetaCyc, so a group may be only a fragment of its pathway.

1. UDP-N-acetylmuramoyl-L-alanyl-D-glutamate:(L)-meso-2,6-diaminoheptanedioate gamma-ligase (ADP-forming) (rxn02011_c0), EC 6.3.2.13
   ATP + meso-2,6-Diaminopimelate + UDP-N-acetylmuramoyl-L-alanyl-D-glutamate → ADP + Phosphate + H+ + UDP-N-acetylmuramoyl-L-alanyl-D-gamma-glutamyl-meso-2-6-diaminopimelate  (cytosol)
   Genes: PORAS_RS00855

2. UDP-N-acetylmuramoyl-L-alanyl-D-glutamyl-meso-2,6-diaminoheptanedioate:D-alanyl-D-alanine ligase(ADP-forming) (rxn03164_c0), EC 6.3.2.10, 6.3.2.15
   ATP + Ala-Ala + UDP-N-acetylmuramoyl-L-alanyl-D-gamma-glutamyl-meso-2-6-diaminopimelate → ADP + Phosphate + H+ + UDP-N-acetylmuramoyl-L-alanyl-D-glutamyl-6-carboxy-L-lysyl-D-alanyl- D-alanine  (cytosol)
   Genes: PORAS_RS06760

3. meso-2,6-diaminoheptanedioate:NADP+ oxidoreductase (deaminating) (rxn01991_c0), EC 1.4.1.16
   H2O + NADP + meso-2,6-Diaminopimelate ⇌ NADPH + NH3 + H+ + L-2-Amino-6-oxopimelate  (cytosol)
   Genes: PORAS_RS06015

4. rxn03012 (rxn03012_c0), EC 3.5.99.-
   L-2-Amino-6-oxopimelate ⇌ H2O + H+ + tetrahydrodipicolinate  (cytosol)

5. 2,3,4,5-Tetrahydrodipicolinate:NADP+ oxidoreductase (rxn02929_c0), EC 1.3.1.26
   NADPH + H+ + Dihydrodipicolinate → NADP + tetrahydrodipicolinate  (cytosol)

6. meso-2,6-diaminoheptanedioate carboxy-lyase (L-lysine-forming) (rxn00313_c0), EC 4.1.1.20
   H+ + meso-2,6-Diaminopimelate → CO2 + L-Lysine  (cytosol)